A KEGG organism pathway
Organism: Paenibacillus stellifer (Prokaryotes > Bacteria > Bacilli > Paenibacillus)
Derived from the reference map by orthology, which does not show that the pathway is active here.
Only part of this genome's gene assignments is listed here. (part 1 of 2)

[Reaction sequence 1]
1. beta-D-Glucose 6-phosphate <=> D-Glucono-1,5-lactone 6-phosphate. beta-D-Glucose 6-phosphate + NADP+ <=> D-Glucono-1,5-lactone 6-phosphate + NADPH + H+ (R02736, EC 1.1.1.363, 1.1.1.49). Catalysed by glucose-6-phosphate 1-dehydrogenase: PSTEL_22735. Alternatively: beta-D-Glucose 6-phosphate + NAD+ <=> D-Glucono-1,5-lactone 6-phosphate + NADH + H+ (R10907, EC 1.1.1.363). Catalysed by glucose-6-phosphate 1-dehydrogenase: PSTEL_22735.
2. D-Glucono-1,5-lactone 6-phosphate <=> 6-Phospho-D-gluconate. D-Glucono-1,5-lactone 6-phosphate + H2O <=> 6-Phospho-D-gluconate (R02035, EC 3.1.1.31). Catalysed by 6-phosphogluconolactonase: PSTEL_02410, PSTEL_12575.
3. 6-Phospho-D-gluconate <=> D-Ribulose 5-phosphate. 6-Phospho-D-gluconate + NADP+ <=> D-Ribulose 5-phosphate + CO2 + NADPH + H+ (R01528, EC 1.1.1.44). Catalysed by 6-phosphogluconate dehydrogenase: PSTEL_12170, PSTEL_14105. Alternatively: 6-Phospho-D-gluconate + NAD+ <=> D-Ribulose 5-phosphate + CO2 + NADH + H+ (R10221, EC 1.1.1.343). Catalysed by 6-phosphogluconate dehydrogenase: PSTEL_12170, PSTEL_14105.
4. D-Ribulose 5-phosphate <=> D-Xylulose 5-phosphate (R01529, EC 5.1.3.1). Catalysed by ribulose-phosphate 3-epimerase: PSTEL_12445.
5. From the product of step 3: D-Ribulose 5-phosphate <=> D-Ribose 5-phosphate. D-Ribose 5-phosphate <=> D-Ribulose 5-phosphate (R01056, EC 5.3.1.6). Catalysed by ribose 5-phosphate isomerase A: PSTEL_12635, PSTEL_26125.
6. D-Ribose 5-phosphate + D-Xylulose 5-phosphate <=> Sedoheptulose 7-phosphate + D-Glyceraldehyde 3-phosphate. Sedoheptulose 7-phosphate + D-Glyceraldehyde 3-phosphate <=> D-Ribose 5-phosphate + D-Xylulose 5-phosphate (R01641, EC 2.2.1.1). Catalysed by transketolase: PSTEL_07020.
7. Sedoheptulose 7-phosphate + D-Glyceraldehyde 3-phosphate <=> D-Erythrose 4-phosphate + D-Fructose 6-phosphate (R08575, EC 2.2.1.2). Catalysed by transaldolase: PSTEL_12625.
8. D-Erythrose 4-phosphate + D-Xylulose 5-phosphate <=> D-Fructose 6-phosphate + D-Glyceraldehyde 3-phosphate. D-Fructose 6-phosphate + D-Glyceraldehyde 3-phosphate <=> D-Erythrose 4-phosphate + D-Xylulose 5-phosphate (R01067, EC 2.2.1.1). Catalysed by transketolase: PSTEL_07020.
9. D-Fructose 6-phosphate <=> alpha-D-Glucose 6-phosphate. alpha-D-Glucose 6-phosphate <=> D-Fructose 6-phosphate (R13199, EC 5.3.1.9). Catalysed by glucose-6-phosphate isomerase: PSTEL_07040.
10. alpha-D-Glucose 6-phosphate <=> beta-D-Glucose 6-phosphate (R02739, EC 5.3.1.9). Catalysed by glucose-6-phosphate isomerase: PSTEL_07040.

[Reaction sequence 2]
1. D-Ribulose 5-phosphate + Formaldehyde <=> D-arabino-Hex-3-ulose 6-phosphate (R05338, EC 4.1.2.43). Catalysed by 3-hexulose-6-phosphate synthase: PSTEL_02005, PSTEL_26045.
2. D-arabino-Hex-3-ulose 6-phosphate <=> D-Fructose 6-phosphate (R05339, EC 5.3.1.27). Catalysed by 6-phospho-3-hexuloisomerase: PSTEL_02010, PSTEL_26040.
3. D-Fructose 6-phosphate <=> D-Fructose 1,6-bisphosphate. ATP + D-Fructose 6-phosphate <=> ADP + D-Fructose 1,6-bisphosphate (R00756, EC 2.7.1.11). Catalysed by 6-phosphofructokinase 1: PSTEL_11010; 6-phosphofructokinase 2: PSTEL_10460.
4. D-Fructose 1,6-bisphosphate <=> D-Glyceraldehyde 3-phosphate. D-Fructose 1,6-bisphosphate <=> Glycerone phosphate + D-Glyceraldehyde 3-phosphate (R01068, EC 4.1.2.13). Catalysed by fructose-bisphosphate aldolase, class I: PSTEL_10220; fructose-bisphosphate aldolase, class II: PSTEL_00970.

[Reaction sequence 3]
1. Acetyl-CoA <=> Acetyl phosphate. Acetyl-CoA + Orthophosphate <=> CoA + Acetyl phosphate (R00230, EC 2.3.1.8). Catalysed by putative phosphotransacetylase: PSTEL_16030.
2. Acetyl phosphate <=> Acetate. ATP + Acetate <=> ADP + Acetyl phosphate (R00315, EC 2.7.2.1). Catalysed by acetate kinase: PSTEL_17290.

[Reaction sequence 4 (genes listed for only part of it)]
1. CO2 + D-Ribulose 1,5-bisphosphate <=> 3-Phospho-D-glycerate. Reaction R00024.
2. 3-Phospho-D-glycerate <=> 3-Phospho-D-glyceroyl phosphate. ATP + 3-Phospho-D-glycerate <=> ADP + 3-Phospho-D-glyceroyl phosphate (R01512, EC 2.7.2.3). Catalysed by phosphoglycerate kinase: pgk (PSTEL_01260).
3. 3-Phospho-D-glyceroyl phosphate <=> D-Glyceraldehyde 3-phosphate. D-Glyceraldehyde 3-phosphate + Orthophosphate + NAD+ <=> 3-Phospho-D-glyceroyl phosphate + NADH + H+ (R01061, EC 1.2.1.12). Catalysed by glyceraldehyde 3-phosphate dehydrogenase (phosphorylating): PSTEL_01255, PSTEL_14355.
4. D-Glyceraldehyde 3-phosphate <=> Glycerone phosphate (R01015, EC 5.3.1.1). Catalysed by triosephosphate isomerase (TIM): tpiA (PSTEL_01265).
5. D-Glyceraldehyde 3-phosphate + Glycerone phosphate <=> D-Fructose 1,6-bisphosphate. Reaction R01068 (PSTEL_10220, PSTEL_00970), as in step 4 of reaction sequence 2.
6. D-Fructose 1,6-bisphosphate <=> D-Fructose 6-phosphate. D-Fructose 1,6-bisphosphate + H2O <=> D-Fructose 6-phosphate + Orthophosphate (R00762, EC 3.1.3.11). Catalysed by fructose-1,6-bisphosphatase II: glpX (PSTEL_06280).
7. D-Fructose 6-phosphate + D-Glyceraldehyde 3-phosphate <=> D-Erythrose 4-phosphate + D-Xylulose 5-phosphate. Reaction R01067 (PSTEL_07020), as in step 8 of reaction sequence 1.
8. D-Erythrose 4-phosphate + Glycerone phosphate <=> Sedoheptulose 1,7-bisphosphate. Sedoheptulose 1,7-bisphosphate <=> Glycerone phosphate + D-Erythrose 4-phosphate (R01829, EC 4.1.2.13). Catalysed by fructose-bisphosphate aldolase, class I: PSTEL_10220; fructose-bisphosphate aldolase, class II: PSTEL_00970.
9. From the product of step 7: D-Erythrose 4-phosphate + D-Fructose 6-phosphate <=> Sedoheptulose 7-phosphate + D-Glyceraldehyde 3-phosphate. Reaction R08575 (PSTEL_12625), as in step 7 of reaction sequence 1.
10. From the product of step 8: Sedoheptulose 1,7-bisphosphate <=> Sedoheptulose 7-phosphate. Reaction R01845.
11. Sedoheptulose 7-phosphate + D-Glyceraldehyde 3-phosphate <=> D-Ribose 5-phosphate + D-Xylulose 5-phosphate. Reaction R01641 (PSTEL_07020), as in step 6 of reaction sequence 1.
12. D-Ribose 5-phosphate <=> D-Ribulose 5-phosphate. Reaction R01056 (PSTEL_12635, PSTEL_26125), as in step 5 of reaction sequence 1.
13. From the product of step 11: D-Xylulose 5-phosphate <=> D-Ribulose 5-phosphate. Reaction R01529 (PSTEL_12445), as in step 4 of reaction sequence 1.
14. D-Ribulose 5-phosphate <=> D-Ribulose 1,5-bisphosphate. Reaction R01523.

[Reaction sequence 5 (genes listed for only part of it)]
1. Acetyl-CoA <=> Pyruvate. 2 Reduced ferredoxin + Acetyl-CoA + CO2 + 2 H+ <=> 2 Oxidized ferredoxin + Pyruvate + CoA (R01196, EC 1.2.7.1). Catalysed by pyruvate ferredoxin oxidoreductase alpha subunit: PSTEL_15965; pyruvate ferredoxin oxidoreductase gamma subunit: PSTEL_15970.
2. Pyruvate <=> Phosphoenolpyruvate. Reaction R00199 or R00206.
3. Phosphoenolpyruvate <=> Oxaloacetate. Orthophosphate + Oxaloacetate <=> H2O + Phosphoenolpyruvate + CO2 (R00345, EC 4.1.1.31). Catalysed by phosphoenolpyruvate carboxylase: PSTEL_23835.
4. Oxaloacetate <=> (S)-Malate. Reaction R00342.
5. (S)-Malate <=> Fumarate. (S)-Malate <=> Fumarate + H2O (R01082, EC 4.2.1.2). Catalysed by fumarate hydratase, class I: PSTEL_10090; fumarate hydratase, class II: PSTEL_08470.
6. Fumarate <=> Succinate. Quinone + Succinate <=> Hydroquinone + Fumarate (R02164, EC 1.3.5.1). Catalysed by succinate dehydrogenase flavoprotein subunit: sdhA (PSTEL_21675); succinate dehydrogenase iron-sulfur subunit: sdhB (PSTEL_21670); succinate dehydrogenase cytochrome b subunit: PSTEL_21680.
7. Succinate <=> Succinyl-CoA. ATP + Succinate + CoA <=> ADP + Orthophosphate + Succinyl-CoA (R00405, EC 6.2.1.5). Catalysed by succinyl-CoA synthetase alpha subunit: PSTEL_16505; succinyl-CoA synthetase beta subunit: sucC (PSTEL_16510).
8. Succinyl-CoA <=> 2-Oxoglutarate. Reaction R01197.
9. 2-Oxoglutarate <=> Isocitrate. Isocitrate + NADP+ <=> 2-Oxoglutarate + CO2 + NADPH + H+ (R00267, EC 1.1.1.42). Catalysed by isocitrate dehydrogenase: PSTEL_10050.
10. Isocitrate <=> cis-Aconitate. Isocitrate <=> cis-Aconitate + H2O (R01900, EC 4.2.1.3). Catalysed by aconitate hydratase: PSTEL_03405.
11. cis-Aconitate <=> Citrate. Citrate <=> cis-Aconitate + H2O (R01325, EC 4.2.1.3). Catalysed by aconitate hydratase: PSTEL_03405.
12. Citrate <=> (3S)-Citryl-CoA. Reaction R01322.
13. (3S)-Citryl-CoA <=> Oxaloacetate + Acetyl-CoA. Reaction R00354.

[Reaction sequence 6 (genes listed for only part of it)]
1. D-Gluconic acid <=> 2-Dehydro-3-deoxy-D-gluconate. Reaction R01538.
2. 2-Dehydro-3-deoxy-D-gluconate <=> 2-Dehydro-3-deoxy-6-phospho-D-gluconate. ATP + 2-Dehydro-3-deoxy-D-gluconate <=> ADP + 2-Dehydro-3-deoxy-6-phospho-D-gluconate (R01541, EC 2.7.1.45). Catalysed by 2-dehydro-3-deoxygluconokinase: PSTEL_01995, PSTEL_20120, PSTEL_23675.
3. 2-Dehydro-3-deoxy-6-phospho-D-gluconate <=> D-Glyceraldehyde 3-phosphate + Pyruvate (R05605, EC 4.1.2.14). Catalysed by 2-dehydro-3-deoxyphosphogluconate aldolase / (4S)-4-hydroxy-2-oxoglutarate aldolase: PSTEL_20115, PSTEL_23670.
4. D-Glyceraldehyde 3-phosphate <=> 3-Phospho-D-glyceroyl phosphate. Reaction R01061 (PSTEL_01255, PSTEL_14355), as in step 3 of reaction sequence 4.
5. 3-Phospho-D-glyceroyl phosphate <=> 3-Phospho-D-glycerate. Reaction R01512 (pgk), as in step 2 of reaction sequence 4.

[Reaction sequence 7 (genes listed for only part of it)]
1. Sulfate <=> Adenylyl sulfate. ATP + Sulfate <=> Diphosphate + Adenylyl sulfate (R00529, EC 2.7.7.4). Catalysed by sulfate adenylyltransferase: sat (PSTEL_23965).
2. Adenylyl sulfate <=> 3'-Phosphoadenylyl sulfate. Reaction R00509.
3. 3'-Phosphoadenylyl sulfate <=> Sulfite. Thioredoxin + 3'-Phosphoadenylyl sulfate <=> Thioredoxin disulfide + Sulfite + Adenosine 3',5'-bisphosphate (R02021, EC 1.8.4.8). Catalysed by phosphoadenosine phosphosulfate reductase: PSTEL_23970.
4. Sulfite <=> Hydrogen sulfide. Hydrogen sulfide + 3 NADP+ + 3 H2O <=> Sulfite + 3 NADPH + 3 H+ (R00858, EC 1.8.1.2). Catalysed by sulfite reductase (NADPH) flavoprotein alpha-component: PSTEL_13710, PSTEL_14020; sulfite reductase (NADPH) hemoprotein beta-component: PSTEL_13715.

[Reaction sequence 8 (genes listed for only part of it)]
1. Nitrate <=> Nitrite. Reaction R00791 or R00794 or R00796 or R00798.
2. Nitrite <=> Ammonia. Ammonia + 2 H2O + 6 Oxidized ferredoxin <=> Nitrite + 6 Reduced ferredoxin + 6 H+ (R00790, EC 1.7.7.1). Catalysed by ferredoxin-nitrite reductase: PSTEL_24590. Alternatively: Ammonia + 3 NAD+ + 2 H2O <=> Nitrite + 3 NADH + 3 H+ (R00787, EC 1.7.1.4). Catalysed by nitrite reductase [NAD(P)H] small subunit: PSTEL_18440, PSTEL_23280; nitrite reductase [NAD(P)H] large subunit: PSTEL_18445, PSTEL_23285. Alternatively: Ammonia + 3 NADP+ + 2 H2O <=> Nitrite + 3 NADPH + 3 H+ (R00789, EC 1.7.1.4). Catalysed by nitrite reductase [NAD(P)H] small subunit: PSTEL_18440, PSTEL_23280; nitrite reductase [NAD(P)H] large subunit: PSTEL_18445, PSTEL_23285.

[Further reactions]
  Acetyl-CoA <=> Malonyl-CoA. ATP + Acetyl-CoA + HCO3- <=> ADP + Orthophosphate + Malonyl-CoA (R00742, EC 6.4.1.2). Catalysed by acetyl-CoA carboxylase, biotin carboxylase subunit: PSTEL_18260; acetyl-CoA carboxylase carboxyl transferase subunit alpha: PSTEL_10010; acetyl-CoA carboxylase carboxyl transferase subunit beta: PSTEL_10005.
  Acetoacetyl-CoA <=> Acetyl-CoA. 2 Acetyl-CoA <=> CoA + Acetoacetyl-CoA (R00238, EC 2.3.1.9). Catalysed by acetyl-CoA C-acetyltransferase: PSTEL_13885.
  Catechol <=> 2-Hydroxymuconate semialdehyde. Catechol + Oxygen <=> 2-Hydroxymuconate semialdehyde (R00816, EC 1.13.11.2). Catalysed by catechol 2,3-dioxygenase: PSTEL_11800.
  Acetaldehyde <=> Acetyl-CoA. Acetaldehyde + CoA + NAD+ <=> Acetyl-CoA + NADH + H+ (R00228, EC 1.2.1.10). Catalysed by acetaldehyde dehydrogenase / alcohol dehydrogenase: PSTEL_18425.
  4-Methylcatechol <=> 2-Hydroxy-5-methyl-cis,cis-muconic semialdehyde. 4-Methylcatechol + Oxygen <=> 2-Hydroxy-5-methyl-cis,cis-muconic semialdehyde (R05295, EC 1.13.11.2). Catalysed by catechol 2,3-dioxygenase: PSTEL_11800.
  Acetoacetyl-CoA <=> (R)-3-Hydroxybutanoyl-CoA. (R)-3-Hydroxybutanoyl-CoA + NADP+ <=> Acetoacetyl-CoA + NADPH + H+ (R01977, EC 1.1.1.36). Catalysed by acetoacetyl-CoA reductase: PSTEL_13890.
  Oxaloacetate + Acetyl-CoA <=> Citrate. Citrate + CoA <=> Acetyl-CoA + H2O + Oxaloacetate (R00351, EC 2.3.3.1, 2.3.3.5). Catalysed by citrate synthase: PSTEL_10045.
  Isocitrate <=> Oxalosuccinate. Isocitrate + NADP+ <=> Oxalosuccinate + NADPH + H+ (R01899, EC 1.1.1.42). Catalysed by isocitrate dehydrogenase: PSTEL_10050.
  Oxalosuccinate <=> 2-Oxoglutarate. Oxalosuccinate <=> 2-Oxoglutarate + CO2 (R00268, EC 1.1.1.42). Catalysed by isocitrate dehydrogenase: PSTEL_10050.
  2-Oxoglutarate <=> L-Glutamate. L-Glutamate + NADP+ + H2O <=> 2-Oxoglutarate + Ammonia + NADPH + H+ (R00248, EC 1.4.1.13). Catalysed by glutamate synthase (NADPH) large chain: PSTEL_05975; glutamate synthase (NADPH) small chain: PSTEL_02065, PSTEL_15540.
  Glycine <=> L-Serine. 5,10-Methylenetetrahydrofolate + Glycine + H2O <=> Tetrahydrofolate + L-Serine (R00945, EC 2.1.2.1). Catalysed by glycine hydroxymethyltransferase: PSTEL_25260.
  D-Glycerate <=> 2-Phospho-D-glycerate. D-Glycerate + ATP <=> 2-Phospho-D-glycerate + ADP (R08572, EC 2.7.1.165). Catalysed by glycerate 2-kinase: PSTEL_18700.
  2-Phospho-D-glycerate <=> Phosphoenolpyruvate. 2-Phospho-D-glycerate <=> Phosphoenolpyruvate + H2O (R00658, EC 4.2.1.11). Catalysed by enolase 1/2/3: eno (PSTEL_01275).
  (3S)-3-Hydroxyadipyl-CoA <=> 3-Oxoadipyl-CoA. (3S)-3-Hydroxyadipyl-CoA + NAD+ <=> 3-Oxoadipyl-CoA + NADH + H+ (R06941, EC 1.1.1.157). Catalysed by 3-hydroxybutyryl-CoA dehydrogenase: PSTEL_17295.
  Acetate <=> Acetyl-CoA. ATP + Acetate + CoA <=> AMP + Diphosphate + Acetyl-CoA (R00235, EC 6.2.1.1). Catalysed by acetyl-CoA synthetase: PSTEL_05335.
  CO2 <=> Formate. CO2 + Hydrogen <=> Formate (R12754, EC 1.17.98.5). Catalysed by formate dehydrogenase (hydrogenase) / hydrogen-dependent carbon dioxide reductase: PSTEL_13345.
  Formate + Tetrahydrofolate <=> 10-Formyltetrahydrofolate. Tetrahydrofolate + Formate + ATP <=> ADP + Orthophosphate + 10-Formyltetrahydrofolate (R00943, EC 6.3.4.3). Catalysed by formate--tetrahydrofolate ligase: PSTEL_25460.
  10-Formyltetrahydrofolate <=> 5,10-Methenyltetrahydrofolate. 5,10-Methenyltetrahydrofolate + H2O <=> 10-Formyltetrahydrofolate + H+ (R01655, EC 3.5.4.9). Catalysed by methylenetetrahydrofolate dehydrogenase (NADP+) / methenyltetrahydrofolate cyclohydrolase: PSTEL_18235.
  5,10-Methenyltetrahydrofolate <=> 5,10-Methylenetetrahydrofolate. 5,10-Methylenetetrahydrofolate + NADP+ <=> 5,10-Methenyltetrahydrofolate + NADPH (R01220, EC 1.5.1.5). Catalysed by methylenetetrahydrofolate dehydrogenase (NADP+) / methenyltetrahydrofolate cyclohydrolase: PSTEL_18235.
  5,10-Methylenetetrahydrofolate <=> 5-Methyltetrahydrofolate. 5-Methyltetrahydrofolate + NAD+ <=> 5,10-Methylenetetrahydrofolate + NADH + H+ (R07168, EC 1.5.1.54). Catalysed by methionine synthase / methylenetetrahydrofolate reductase (NADH): PSTEL_12375.
  D-Galactonate <=> 2-Dehydro-3-deoxy-D-galactonate. D-Galactonate <=> 2-Dehydro-3-deoxy-D-galactonate + H2O (R03033, EC 4.2.1.6). Catalysed by galactonate dehydratase: PSTEL_23665.
  L-Aspartate <=> 4-Phospho-L-aspartate. ATP + L-Aspartate <=> ADP + 4-Phospho-L-aspartate (R00480, EC 2.7.2.4). Catalysed by aspartate kinase: PSTEL_16155, PSTEL_18320.
  4-Phospho-L-aspartate <=> L-Aspartate 4-semialdehyde. L-Aspartate 4-semialdehyde + Orthophosphate + NADP+ <=> 4-Phospho-L-aspartate + NADPH + H+ (R02291, EC 1.2.1.11). Catalysed by aspartate-semialdehyde dehydrogenase: PSTEL_17925.
  L-Xylulose 5-phosphate <=> L-Ribulose 5-phosphate. L-Ribulose 5-phosphate <=> L-Xylulose 5-phosphate (R03244, EC 5.1.3.22). Catalysed by L-ribulose-5-phosphate 3-epimerase: PSTEL_19165.
  L-Ribulose 5-phosphate <=> D-Xylulose 5-phosphate (R05850, EC 5.1.3.4). Catalysed by L-ribulose-5-phosphate 4-epimerase: araD (PSTEL_26500).
  3-Oxopropanoate <=> Acetyl-CoA. 3-Oxopropanoate + CoA + NAD+ <=> Acetyl-CoA + CO2 + NADH + H+ (R00705, EC 1.2.1.18, 1.2.1.27). Catalysed by malonate-semialdehyde dehydrogenase (acetylating) / methylmalonate-semialdehyde dehydrogenase: PSTEL_25735.
  3-Oxopropanoate <=> Acetyl-CoA. 3-Oxopropanoate + CoA + NADP+ <=> Acetyl-CoA + CO2 + NADPH + H+ (R00706, EC 1.2.1.18). Catalysed by malonate-semialdehyde dehydrogenase (acetylating) / methylmalonate-semialdehyde dehydrogenase: PSTEL_25735.
  Thiosulfate <=> Sulfate. Thiosulfate + 5 H2O + 8 Ferricytochrome c <=> 2 Sulfate + 8 Ferrocytochrome c + 10 H+ (R10151). Catalysed by S-sulfosulfanyl-L-cysteine sulfohydrolase: PSTEL_14625.
  (Z)-But-2-ene-1,2,3-tricarboxylate <=> (2S,3R)-3-Hydroxybutane-1,2,3-tricarboxylate. (2S,3R)-3-Hydroxybutane-1,2,3-tricarboxylate <=> (Z)-But-2-ene-1,2,3-tricarboxylate + H2O (R04425, EC 4.2.1.99). Catalysed by aconitate hydratase A / 2-methylisocitrate dehydratase: PSTEL_03405.
  (S)-Malate <=> Oxaloacetate. (S)-Malate + Quinone <=> Oxaloacetate + Hydroquinone (R00361, EC 1.1.5.4). Catalysed by malate dehydrogenase (quinone): PSTEL_26420.
  Acetaldehyde <=> Acetate. Acetaldehyde + NAD+ + H2O <=> Acetate + NADH + H+ (R00710, EC 1.2.1.3). Catalysed by aldehyde dehydrogenase (NAD+): PSTEL_05215.
  Acetylene <=> Ethylene. Acetylene + Reduced ferredoxin + 2 H+ + ATP + H2O <=> Ethylene + Oxidized ferredoxin + ADP + Orthophosphate (R05496, EC 1.18.6.1). Catalysed by nitrogenase delta subunit: PSTEL_11455; nitrogenase molybdenum-iron protein alpha chain: PSTEL_06660, PSTEL_07865, PSTEL_11450, PSTEL_15935, PSTEL_17080, PSTEL_20995; nitrogenase iron protein NifH: PSTEL_06670, nifH (PSTEL_11445), PSTEL_23435; nitrogenase molybdenum-iron protein beta chain: PSTEL_06655, PSTEL_07870, PSTEL_11460, PSTEL_15930, PSTEL_17085, PSTEL_20990.
  Pyruvate <=> Phosphoenolpyruvate. ATP + Pyruvate <=> ADP + Phosphoenolpyruvate (R00200, EC 2.7.1.40). Catalysed by pyruvate kinase: PSTEL_10015, PSTEL_17915.
  Pyruvate <=> Acetyl-CoA. Pyruvate + CoA + NAD+ <=> Acetyl-CoA + CO2 + NADH + H+ (R00209, EC 1.2.1.104). Catalysed by pyruvate dehydrogenase E1 component subunit alpha: PSTEL_15570; pyruvate dehydrogenase E1 component subunit beta: PSTEL_15565; dihydrolipoyl dehydrogenase: PSTEL_15555, PSTEL_18065; pyruvate dehydrogenase E2 component (dihydrolipoyllysine-residue acetyltransferase): PSTEL_15560.
  Pyruvate <=> Acetyl-CoA. Acetyl-CoA + Formate <=> CoA + Pyruvate (R00212, EC 2.3.1.54). Catalysed by formate C-acetyltransferase: PSTEL_18420.
  (S)-3-Hydroxybutanoyl-CoA <=> Acetoacetyl-CoA. (S)-3-Hydroxybutanoyl-CoA + NADP+ <=> Acetoacetyl-CoA + NADPH + H+ (R01976, EC 1.1.1.157). Catalysed by 3-hydroxybutyryl-CoA dehydrogenase: PSTEL_17295.
  L-Glutamate <=> L-Glutamine. 2 L-Glutamate + NADP+ <=> L-Glutamine + 2-Oxoglutarate + NADPH + H+ (R00114, EC 1.4.1.13). Catalysed by glutamate synthase (NADPH) large chain: PSTEL_05975; glutamate synthase (NADPH) small chain: PSTEL_02065, PSTEL_15540.
  2-Oxoglutarate <=> Succinyl-CoA. 2-Oxoglutarate + CoA + NAD+ <=> Succinyl-CoA + CO2 + NADH + H+ (R08549, EC 1.2.1.105). Catalysed by 2-oxoglutarate dehydrogenase E1 component: PSTEL_02245; dihydrolipoyl dehydrogenase: PSTEL_15555, PSTEL_18065; 2-oxoglutarate dehydrogenase E2 component (dihydrolipoamide succinyltransferase): PSTEL_02240.

The pathway described above: Microbial metabolism in diverse environments - Paenibacillus stellifer
KEGG pathway pste01120
Class: Pathway map
